One subsystem of Gut microbiome atlas model msp_0134, a genome-scale metabolic model of Megamonas funiformis == rupellensis (metagenomic species pangenome msp_0134): 18 reactions.
The model file names no subsystems; reactions are grouped by the subsystem or pathway that their identifiers have in BiGG, VMH, KEGG or MetaCyc, so a group may be only a fragment of its pathway.

reaction | equation | compartment | EC | gene rule | PMID
L-Serine hydro-lyase (adding indoleglycerol-phosphate) | L-Serine + indol → H2O + L-Tryptophan | cytosol | 4.2.1.20 | - | -
L-Arogenate hydro-lyase (decarboxylating) | H+ + Pretyrosine → H2O + CO2 + L-Phenylalanine | cytosol | 4.2.1.51, 4.2.1.91 | - | -
L-Aspartate:2-oxoglutarate aminotransferase | Oxaloacetate + Pretyrosine ⇌ L-Aspartate + Prephenate | cytosol | 2.6.1.57, 2.6.1.78 | - | -
Prephenate hydro-lyase (decarboxylating) | H+ + Prephenate → H2O + CO2 + Phenylpyruvate | cytosol | 4.2.1.51, 4.2.1.91 | - | -
Prephenate:NAD+ oxidoreductase(decarboxylating) | NAD + Prephenate → NADH + CO2 + p-hydroxyphenylpyruvate | cytosol | 1.3.1.12, 1.3.1.43, 1.3.1.52 | - | -
Phosphoenolpyruvate:D-erythrose-4-phosphate | H2O + Phosphoenolpyruvate + D-Erythrose4-phosphate → Phosphate + H+ + DAHP | cytosol | 2.5.1.54, 4.1.2.15 | - | -
2-Dehydro-3-deoxy-D-arabino-heptonate 7-phosphate phosphate-lyase | DAHP → Phosphate + H+ + 5-Dehydroquinate | cytosol | 4.2.3.4, 4.6.1.3 | - | -
3-Dehydroquinate hydro-lyase | 5-Dehydroquinate → H2O + 3-Dehydroshikimate | cytosol | 4.2.1.10 | - | -
(1S,2R)-1-C-(indol-3-yl)glycerol 3-phosphate | Glyceraldehyde3-phosphate + indol → Indoleglycerol phosphate | cytosol | 4.1.2.8, 4.2.1.20 | - | -
ATP:shikimate 3-phosphotransferase | ATP + Shikimate → ADP + 3-phosphoshikimate | cytosol | 2.7.1.71 | - | -
Phosphoenolpyruvate:3-phosphoshikimate | Phosphoenolpyruvate + 3-phosphoshikimate ⇌ Phosphate + H+ + 5-O--1-Carboxyvinyl-3-phosphoshikimate | cytosol | 2.5.1.19 | - | -
5-O-(1-Carboxyvinyl)-3-phosphoshikimate phosphate-lyase | 5-O--1-Carboxyvinyl-3-phosphoshikimate → Phosphate + H+ + Chorismate | cytosol | 4.2.3.5 | - | -
Chorismate pyruvate-lyase (amino-accepting) | NH3 + Chorismate → H2O + Pyruvate + H+ + Anthranilate | cytosol | 4.1.3.27 | - | -
N-(5-Phospho-D-ribosyl)anthranilate:pyrophosphate | Anthranilate + PRPP → PPi + N-5-phosphoribosyl-anthranilate | cytosol | 2.4.2.18 | - | -
N-(5-Phospho-beta-D-ribosyl)anthranilate ketol-isomerase | N-5-phosphoribosyl-anthranilate ⇌ 1-(2-carboxyphenylamino)-1-deoxyribulose 5-phosphate | cytosol | 5.3.1.24 | - | -
1-(2-Carboxyphenylamino)-1-deoxy-D-ribulose-5-phosphate | H+ + 1-(2-carboxyphenylamino)-1-deoxyribulose 5-phosphate → H2O + CO2 + Indoleglycerol phosphate | cytosol | 4.1.1.48 | - | -
Chorismate pyruvate-lyase (amino-accepting) | L-Glutamine + Chorismate → Pyruvate + L-Glutamate + H+ + Anthranilate | cytosol | 4.1.3.27 | - | -
Chorismate pyruvatemutase | Chorismate → Prephenate | cytosol | 5.4.99.5 | - | -

Subsystem: Phenylalanine, tyrosine and tryptophan biosynthesis